Selenoamino acid metabolism in Cupriavidus necator H16
Subsystem of Reference model reut, a genome-scale metabolic model of Cupriavidus necator H16. It holds 10 reactions and 12 genes.

- 3 NADP+ + 7 H2 + Selenite => 4 H+ + 3 Nicotinamide adenine dinucleotide phosphate -reduced + 3 H2O + Selenide Hydrogen in the cytosol. sulfite reductase (NADPH) (EC 1.8.1.2), encoded by H16_A2999 and H16_B2500 and H16_A1639.
- ATP + Selenide Hydrogen + H2O => 2 H+ + AMP + Selenophosphate + Phosphate in the cytosol. Selenophosphate synthase (EC 2.7.9.3), encoded by H16_B0295.
- O-Acetyl-L-serine + Selenide Hydrogen => Selenocysteine + Acetate in the cytosol. cysteine synthase (EC 2.5.1.47), encoded by H16_A0807.
- O-Acetylhomoserine + Selenocysteine => Acetate + H+ + Selenocystathionine in the cytosol. cystathionine gamma-synthase (EC 2.5.1.48), encoded by H16_A2606.
- Selenocystathionine + H2O => Selenohomocysteine + Ammonium + Pyruvate in the cytosol. cystathionine beta-lyase (EC 4.4.1.8), encoded by H16_A1447.
- Selenocysteine + O-Succinylhomoserine => Selenocystathionine + H+ + Succinate in the cytosol. cystathionine gamma-synthase (EC 2.5.1.48), encoded by H16_A2606.
- ATP + Adenylylselenate => 3'-Phosphoadenylylselenate + ADP in the cytosol. adenylyl-sulfate kinase (EC 2.7.1.25), encoded by H16_B0626.
- Se-Adenosylselenohomocysteine + H2O => Adenosine + Selenohomocysteine in the cytosol. adenosylhomocysteinase (EC 3.3.1.1), encoded by H16_A0244.
- H2O + Selenomethionine + ATP => Phosphate + Se-Adenosylselenomethionine + Diphosphate + 2 H+ in the cytosol. S-adenosylmethionine synthetase (EC 2.5.1.6), encoded by (H16_A0230) or (H16_A1975).
- tRNA(Met) + ATP + Selenomethionine => Diphosphate + Selenomethionyl-tRNA(Met) + AMP in the cytosol. methionyl-tRNA synthetase (EC 6.1.1.10), encoded by H16_A2945.